Lactobacillus plantarum strain RI-123 (Tjmoutinho/Lactobacillus): Purine metabolism
Organism: Lactiplantibacillus plantarum
46 reactions and 40 genes.
The model file names no subsystems; reactions are grouped by the subsystem or pathway that their identifiers have in BiGG, VMH, KEGG or MetaCyc, so a group may be only a fragment of its pathway.

1. ATP phosphohydrolase (protein-secreting) (rxn00062_c), EC 3.6.1.15, 3.6.1.3, 3.6.1.5
   H2O + ATP → ADP + Phosphate + H+  (cytosol)
   Genes: 1590_._368_._peg_._209 or 1590_._368_._peg_._3176

2. ATP:adenylylsulfate 3'-phosphotransferase (rxn00361_c), EC 2.7.1.25
   ATP + APS ⇌ ADP + 3-phosphoadenylylsulfate + H+  (cytosol)
   Genes: 1590_._368_._peg_._1729

3. guanosine-3',5'-bis(diphosphate) 3'-diphosphohydrolase (rxn00242_c), EC 3.1.7.2
   H2O + Guanosine 3',5'-bis(diphosphate) → PPi + GDP  (cytosol)
   Genes: 1590_._368_._peg_._1525

4. ATP:AMP phosphotransferase (rxn00097_c), EC 2.7.4.3
   ATP + AMP + H+ ⇌ 2 ADP  (cytosol)
   Genes: 1590_._368_._peg_._565

5. 2'-Deoxyguanosine 5'-triphosphate:oxydized-thioredoxin 2'-oxidoreductase (rxn05234_c), EC 1.17.4.2
   GTP + trdrd → H2O + dGTP + trdox  (cytosol)
   Genes: 1590_._368_._peg_._901

6. ATP:dGDP phosphotransferase (rxn01353_c), EC 2.7.4.6
   ATP + dGDP ⇌ ADP + dGTP  (cytosol)
   Genes: 1590_._368_._peg_._2166

7. ATP:deoxyguanosine 5'-phosphotransferase (rxn01444_c), EC 2.7.1.113
   ATP + Deoxyguanosine ⇌ ADP + H+ + dGMP  (cytosol)
   Genes: ((1590_._368_._peg_._1695 or 1590_._368_._peg_._532) and (1590_._368_._peg_._1695 or 1590_._368_._peg_._532)) or (1590_._368_._peg_._1695 or 1590_._368_._peg_._532)

8. ATP:(d)GMP phosphotransferase (rxn01509_c), EC 2.7.4.12, 2.7.4.8
   ATP + H+ + dGMP ⇌ ADP + dGDP  (cytosol)
   Genes: 1590_._368_._peg_._330 or 1590_._368_._peg_._330

9. Adenosine ribohydrolase (rxn00927_c), EC 3.2.2.1, 3.2.2.7, 3.2.2.8
   H2O + Adenosine ⇌ D-Ribose + Adenine  (cytosol)
   Genes: 1590_._368_._peg_._2202 or 1590_._368_._peg_._2630

10. Xanthosine ribohydrolase (rxn01545_c), EC 3.2.2.1, 3.2.2.8
   H2O + Xanthosine ⇌ D-Ribose + XAN  (cytosol)
   Genes: 1590_._368_._peg_._2202

11. Inosine ribohydrolase (rxn01299_c), EC 3.2.2.1, 3.2.2.2, 3.2.2.8
   H2O + Inosine ⇌ D-Ribose + HYXN  (cytosol)
   Genes: 1590_._368_._peg_._2202

12. Guanosine ribohydrolase (rxn01226_c), EC 3.2.2.1, 3.2.2.8
   H2O + Guanosine ⇌ D-Ribose + Guanine  (cytosol)
   Genes: 1590_._368_._peg_._2202

13. GMP:diphosphate 5-phospho-alpha-D-ribosyltransferase (rxn00915_c), EC 2.4.2.22, 2.4.2.7, 2.4.2.8
   PRPP + Guanine → PPi + H+ + GMP  (cytosol)
   Genes: 1590_._368_._peg_._3083

14. inosine-5'-phosphate:NADP+ oxidoreductase (aminating) (rxn00837_c), EC 1.6.6.8, 1.7.1.7
   NADPH + 2 H+ + GMP → NADP + NH3 + IMP  (cytosol)
   Genes: 1590_._368_._peg_._2676

15. IMP:L-aspartate ligase (GDP-forming) (rxn00838_c), EC 6.3.4.4
   GTP + L-Aspartate + IMP → Phosphate + GDP + 2 H+ + Adenylosuccinate  (cytosol)
   Genes: 1590_._368_._peg_._2677

16. N6-(1,2-dicarboxyethyl)AMP AMP-lyase (fumarate-forming) (rxn00800_c), EC 4.3.2.2
   Adenylosuccinate ⇌ AMP + Fumarate  (cytosol)
   Genes: 1590_._368_._peg_._2678 or 1590_._368_._peg_._2678

17. 1-(5'-Phosphoribosyl)-5-amino-4-(N-succinocarboxamide)-imidazole AMP-lyase (rxn03136_c), EC 4.3.2.2
   SAICAR ⇌ H+ + Fumarate + AICAR  (cytosol)
   Genes: 1590_._368_._peg_._2678 or 1590_._368_._peg_._2678

18. 10-Formyltetrahydrofolate:5'-phosphoribosyl-5-amino-4-imidazolecarboxamide formyltransferase (rxn03137_c), EC 2.1.2.3
   10-Formyltetrahydrofolate + AICAR ⇌ Tetrahydrofolate + FAICAR  (cytosol)
   Genes: 1590_._368_._peg_._683 and 1590_._368_._peg_._683

19. 10-Formyltetrahydrofolate:5'-phosphoribosylglycinamide formyltransferase (rxn03004_c), EC 2.1.2.2
   10-Formyltetrahydrofolate + GAR ⇌ H+ + Tetrahydrofolate + N-Formyl-GAR  (cytosol)
   Genes: 1590_._368_._peg_._682 or 1590_._368_._peg_._682

20. 5'-Phosphoribosylformylglycinamide:L-glutamine amido-ligase (ADP-forming) (rxn03084_c), EC 6.3.5.3
   H2O + ATP + L-Glutamine + N-Formyl-GAR → ADP + Phosphate + L-Glutamate + H+ + 5'-Phosphoribosylformylglycinamidine  (cytosol)
   Genes: 1590_._368_._peg_._677 and 1590_._368_._peg_._678 and 1590_._368_._peg_._679

21. 2-(Formamido)-N1-(5-phosphoribosyl)acetamidine cyclo-ligase (ADP-forming) (rxn02937_c), EC 6.3.3.1
   ATP + 5'-Phosphoribosylformylglycinamidine ⇌ ADP + Phosphate + H+ + AIR  (cytosol)
   Genes: 1590_._368_._peg_._681 or 1590_._368_._peg_._681

22. IMP 1,2-hydrolase (decyclizing) (rxn00832_c), EC 2.1.2.3, 3.5.4.10
   H2O + IMP ⇌ FAICAR  (cytosol)
   Genes: 1590_._368_._peg_._683 and 1590_._368_._peg_._683

23. IMP:NAD+ oxidoreductase (rxn00834_c), EC 1.1.1.205
   H2O + NAD + IMP ⇌ NADH + H+ + XMP  (cytosol)
   Genes: 1590_._368_._peg_._1081

24. ATP:GMP phosphotransferase (rxn00239_c), EC 2.7.4.8
   ATP + H+ + GMP ⇌ ADP + GDP  (cytosol)
   Genes: 1590_._368_._peg_._330 or 1590_._368_._peg_._330

25. IMP:diphosphate phospho-D-ribosyltransferase (rxn00836_c), EC 2.4.2.8
   PRPP + HYXN → PPi + H+ + IMP  (cytosol)
   Genes: 1590_._368_._peg_._3083

26. XMP:pyrophosphate phosphoribosyltransferase (rxn01544_c), EC 2.4.2.22, 2.4.2.8
   PRPP + XAN → PPi + H+ + XMP  (cytosol)
   Genes: 1590_._368_._peg_._3083 or 1590_._368_._peg_._1960

27. Adenine aminohydrolase (rxn00926_c), EC 3.5.4.2
   H2O + H+ + Adenine → NH3 + HYXN  (cytosol)
   Genes: 1590_._368_._peg_._2994

28. AMP:diphosphate phospho-D-ribosyltransferase (rxn00139_c), EC 2.4.2.7, 2.4.2.8
   PRPP + Adenine → PPi + AMP + H+  (cytosol)
   Genes: 1590_._368_._peg_._1454 or 1590_._368_._peg_._1661

29. 5-phosphoribosylamine:diphosphate phospho-alpha-D-ribosyltransferase (glutamate-amidating) (rxn00790_c), EC 2.4.2.14
   H2O + L-Glutamine + PRPP → PPi + L-Glutamate + H+ + 5-Phosphoribosylamine  (cytosol)
   Genes: 1590_._368_._peg_._680 or 1590_._368_._peg_._366

30. 5-Phospho-D-ribosylamine:glycine ligase (ADP-forming) (rxn02895_c), EC 6.3.4.13
   ATP + Glycine + 5-Phosphoribosylamine → ADP + Phosphate + H+ + GAR  (cytosol)
   Genes: 1590_._368_._peg_._684

31. ATP:GDP phosphotransferase (rxn00237_c), EC 2.7.4.6
   ATP + GDP ⇌ ADP + GTP  (cytosol)
   Genes: 1590_._368_._peg_._2166

32. 1-(5-Phosphoribosyl)-5-amino-4-carboxyimidazole:L-aspartate ligase (ADP-forming) (rxn03147_c), EC 6.3.2.6
   ATP + L-Aspartate + 5'-Phosphoribosyl-4-carboxy-5-aminoimidazole → ADP + Phosphate + H+ + SAICAR  (cytosol)
   Genes: 1590_._368_._peg_._676 or 1590_._368_._peg_._681

33. ATP:IDP phosphotransferase (rxn00515_c), EC 2.7.4.6
   ATP + IDP ⇌ ADP + ITP  (cytosol)
   Genes: 1590_._368_._peg_._2166

34. ADPribose ribophosphohydrolase (rxn00775_c), EC 3.6.1.-, 3.6.1.13, 3.6.1.21
   H2O + ADPribose → AMP + 2 H+ + ribose-5-phosphate  (cytosol)
   Genes: 1590_._368_._peg_._2732

35. ATP:deoxyadenosine 5'-phosphotransferase (rxn01508_c), EC 2.7.1.76
   ATP + Deoxyadenosine ⇌ ADP + H+ + dAMP  (cytosol)
   Genes: (1590_._368_._peg_._1695 or 1590_._368_._peg_._532) and (1590_._368_._peg_._1695 or 1590_._368_._peg_._532)

36. ATP:dAMP phosphotransferase (rxn01127_c), EC 2.7.4.11, 2.7.4.3
   ATP + H+ + dAMP ⇌ ADP + dADP  (cytosol)
   Genes: 1590_._368_._peg_._565

37. ATP:dADP phosphotransferase (rxn00839_c), EC 2.7.4.6
   ATP + dADP ⇌ ADP + dATP  (cytosol)
   Genes: 1590_._368_._peg_._2166

38. 2'-Deoxyadenosine 5'-diphosphate:oxidized-thioredoxin 2'-oxidoreductase (rxn05231_c), EC 1.17.4.1
   ADP + trdrd → H2O + dADP + trdox  (cytosol)
   Genes: 1590_._368_._peg_._15 and 1590_._368_._peg_._16 and 1590_._368_._peg_._721

39. ATP:GTP 3'-diphosphotransferase (rxn00303_c), EC 2.7.6.5
   ATP + GTP ⇌ AMP + 2 H+ + Guanosine 5'-triphosphate,3'-diphosphate  (cytosol)
   Genes: 1590_._368_._peg_._1525 or (1590_._368_._peg_._2122 or 1590_._368_._peg_._2769)

40. 2',3'-Cyclic AMP 3'-nucleotidohydrolase (rxn02521_c), EC 3.1.4.16
   H2O + 2',3'-Cyclic AMP → H+ + 3'-AMP  (cytosol)
   Genes: 1590_._368_._peg_._1904

41. 2',3'-Cyclic GMP 3'-nucleotidohydrolase (rxn03483_c), EC 3.1.4.16
   H2O + 2',3'-Cyclic GMP → H+ + Gp  (cytosol)
   Genes: 1590_._368_._peg_._1904

42. ATP:adenosine 5'-phosphotransferase (rxn00134_c), EC 2.7.1.20, 2.7.1.74
   ATP + Adenosine ⇌ ADP + AMP + H+  (cytosol)
   Genes: 1590_._368_._peg_._1817

43. 2'-Deoxyguanosine 5'-diphosphate:oxidized-thioredoxin 2'-oxidoreductase (rxn05233_c), EC 1.17.4.1
   GDP + trdrd → H2O + dGDP + trdox  (cytosol)
   Genes: 1590_._368_._peg_._15 and 1590_._368_._peg_._16 and 1590_._368_._peg_._721

44. 5-Hydroxyisourate amidohydrolase (rxn04453_c), EC 3.5.2.17
   H2O + 5-Hydroxyisourate → H+ + 5-Hydroxy-2-oxo-4-ureido-2,5-dihydro-1H-imidazole-5-carboxylate  (cytosol)
   Genes: 1590_._368_._peg_._697

45. rxn04457 (rxn04457_c)
   5-Hydroxy-2-oxo-4-ureido-2,5-dihydro-1H-imidazole-5-carboxylate → CO2 + (R)-Allantoin  (cytosol)

46. 2'-Deoxyadenosine 5'-triphosphate:oxydized-thioredoxin 2'-oxidoreductase (rxn05232_c), EC 1.17.4.2
   ATP + trdrd → H2O + dATP + trdox  (cytosol)
   Genes: 1590_._368_._peg_._901